Peptidoglycan biosynthesis in an organism or community that the file does not name
Subsystem of iJV803_M_album_BG8_GEM (juanvillada/iJV803), a genome-scale metabolic model of an organism or community that the file does not name. It holds 7 reactions and 5 genes.
The model file names no subsystems; reactions are grouped by the subsystem or pathway that their identifiers have in BiGG, VMH, KEGG or MetaCyc, so a group may be only a fragment of its pathway.

1. UDP-N-acetylmuramoyl-L-alanyl-D-glutamate:L-lysine ligase (rxn02009_c), EC 6.3.2.7
   ATP-c + L-Lysine-c + UDP-N-acetylmuramoyl-L-alanyl-D-glutamate-c => H-e + ADP-c + Phosphate-e + UDP-N-acetylmuramoyl-L-alanyl-D-glutamyl-L-lysine-c  (cytosol)
   Genes: Malb_1283

2. Undecaprenyl-diphosphate phosphohydrolase (rxn03901_c), EC 3.6.1.27
   H2O-e + Bactoprenyl-diphosphate-c => 2 H-e + Phosphate-e + Undecaprenylphosphate-c  (cytosol)
   Genes: Malb_2290

3. UDPMurAc(oyl-L-Ala-D-gamma-Glu-L-Lys-D-Ala-D-Ala):undecaprenyl- (rxn03903_c), EC 2.7.8.13
   Undecaprenylphosphate-c + UDPMurAcoyl-L-Ala-D-gamma-Glu-L-Lys-D-Ala-D-Ala-c <=> UMP-c + MurAcoyl-L-Ala-D-gamma-Glu-L-Lys-D-Ala-D-Ala-diphospho-undecaprenol-c  (cytosol)
   Genes: Malb_569

4. UDP-N-acetylglucosamine-N-acetylmuramyl-(pentapeptide)pyrophosphoryl-undecaprenol N-acetylglucosamine transferase (rxn03933_c), EC 2.4.1.227
   UDP-N-acetylglucosamine-c + MurAcoyl-L-Ala-D-gamma-Glu-L-Lys-D-Ala-D-Ala-diphospho-undecaprenol-c <=> UDP-c + Undecaprenyl-diphospho-N-acetylmuramoyl-N-acetylglucosamine-L-alanyl-gamma-D-glutamyl-L-lysyl-D-alanyl-D-alanine-c  (cytosol)
   Genes: Malb_80

5. UDP-N-acetylglucosamine-N-acetylmuramyl-(pentapeptide)pyrophosphoryl-undecaprenol N-acetylglucosamine transferase (rxn03408_c), EC 2.4.1.227
   UDP-N-acetylglucosamine-c + Undecaprenyl-diphospho-N-acetylmuramoyl-L-alanyl-D-glutamyl-meso-2-6-diaminopimeloyl-D-alanyl-D-alanine-c <=> UDP-c + Undecaprenyl-diphospho-N-acetylmuramoyl-N-acetylglucosamine-L-ala-D-glu-meso-2-6-diaminopimeloyl-D-ala-D-ala-c  (cytosol)
   Genes: Malb_80

6. Undecaprenyl-diphospho-N-acetylmuramoyl-(N-acetylglucosamine)- (rxn03407_c), EC 6.3.5.-
   ATP-c + NH3-e + Undecaprenyl-diphospho-N-acetylmuramoyl-N-acetylglucosamine-L-alanyl-gamma-D-glutamyl-L-lysyl-D-alanyl-D-alanine-c => H-e + ADP-c + Phosphate-e + Undecaprenyl-diphospho-N-acetylmuramoyl-N-acetylglucosamine-L-alanyl-D-isoglutaminyl-L-lysyl-D-alanyl-D-alanine-c  (cytosol)
   Genes: Malb_1787

7. UDPMurAc(oyl-L-Ala-D-gamma-Glu-L-Lys-D-Ala-D-Ala):undecaprenyl- (rxn03904_c), EC 2.7.8.13
   Undecaprenylphosphate-c + UDP-N-acetylmuramoyl-L-alanyl-D-glutamyl-6-carboxy-L-lysyl-D-alanyl-D-alanine-c <=> Undecaprenyl-diphospho-N-acetylmuramoyl-L-alanyl-D-glutamyl-meso-2-6-diaminopimeloyl-D-alanyl-D-alanine-c + UMP-c  (cytosol)
   Genes: Malb_569